One subsystem of Path2Models BMID000000142252, a genome-scale metabolic model of Stenotrophomonas maltophilia D457: 8 reactions and 3 genes.
The model assigns no subsystems; reactions are grouped by the KEGG pathway of their KEGG reaction, so a group may be only a fragment of its pathway. Arrows are two-way because the pipeline did not curate directions.

- H2O + (2E)-5-methylhexa-2,4-dienoyl-CoA <-> 3-hydroxy-5-methylhex-4-enoyl-CoA in the intracellular. 3-hydroxy-5-methylhex-4-enoyl-CoA hydro-lyase (EC 4.2.1.-, 4.2.1.17), encoded by SMD_3133.
- H(+) + NADH(2-) + 5-methyl-3-oxo-4-hexenoyl-CoA <-> 3-hydroxy-5-methylhex-4-enoyl-CoA + NAD(+) in the intracellular. 3-hydroxy-5-methylhex-4-enoyl-CoA:NAD+ oxidoreductase (EC 1.1.1.35), encoded by SMD_3133.
- H2O + (R)-(+)-citronellal + NAD(+) <-> H(+) + H(+) + NADH(2-) + citronellate in the intracellular. R08087 (EC 1.2.1.-), encoded by SMD_3481.
- H2O + (S)-(-)-citronellal + NAD(+) <-> H(+) + H(+) + NADH(2-) + citronellate in the intracellular. R08096 (EC 1.2.1.-), encoded by SMD_3481.
- (R)-(+)-citronellol + NAD(+) <-> H(+) + NADH(2-) + (R)-(+)-citronellal in the intracellular. alcohol dehydrogenase [NAD(P)+] (EC 1.1.1.-), encoded by SMD_3481.
- H(+) + (R)-(+)-citronellal + NADPH <-> NADP(+) + (R)-(+)-citronellol in the intracellular. R08084 (EC 1.1.1.183), encoded by SMD_3481.
- H(+) + NADH(2-) + (S)-(-)-citronellal <-> NAD(+) + (S)-(-)-citronellol in the intracellular. alcohol dehydrogenase [NAD(P)+] (EC 1.1.1.-), encoded by SMD_3481.
- 4 H(+) + acetate + 7-methyl-3-oxooct-6-enoyl-CoA OK <-> 4 H(+) + 3-hydroxy-3-(4-methylpent-3-en-1-yl)glutaryl-CoA(5-) in the intracellular. 3-hydroxy-3-(4-methylpent-3-en-1-yl)glutaryl-CoA acetate-lyase (7-methyl-3-oxooct-6-enoyl-CoA-forming) (EC 4.1.3.26, 4.1.3.4), encoded by SMD_1988.

Genes: SMD_3133, SMD_3481, SMD_1988

Subsystem: Geraniol degradation